community_NP (SophiaSantos/DesignOptimizationMicrobialCommunities): Reactions with no subsystem (part 13 of 16)
Organism: an organism or community that the file does not name
2073 reactions.

1562. L-2-Aminoadipate + alpha-Aminoadipate carrier protein LysW + ATP => LysW-gamma-L-alpha-aminoadipate + ADP + Orthophosphate (tscotoductus) (R09775__cytop_tscotoductus)
   alpha-Aminoadipate carrier protein LysW (tscotoductus) + L-2-Aminoadipate (tscotoductus) + ATP (tscotoductus) → ADP (tscotoductus) + LysW-gamma-L-alpha-aminoadipate (tscotoductus) + Orthophosphate (tscotoductus)  (cytoplasmic (tscotoductus))

1563. LysW-gamma-L-alpha-aminoadipate + ATP => LysW-gamma-L-alpha-aminoadipyl 6-phosphate + ADP (tscotoductus) (R09776__cytop_tscotoductus)
   LysW-gamma-L-alpha-aminoadipate (tscotoductus) + ATP (tscotoductus) → LysW-gamma-L-alpha-aminoadipyl 6-phosphate (tscotoductus) + ADP (tscotoductus)  (cytoplasmic (tscotoductus))

1564. Tetrahydrofolate + Formate + ATP <=> ADP + Orthophosphate + 10-Formyltetrahydrofolate (tscotoductus) (R00943__cytop_tscotoductus)
   Tetrahydrofolate (tscotoductus) + ATP (tscotoductus) + Formate (tscotoductus) ⇌ ADP (tscotoductus) + 10-Formyltetrahydrofolate (tscotoductus) + Orthophosphate (tscotoductus)  (cytoplasmic (tscotoductus))

1565. D-Fructose 1,6-bisphosphate + H2O <=> D-Fructose 6-phosphate + Orthophosphate (tscotoductus) (R00762__cytop_tscotoductus)
   D-Fructose 1,6-bisphosphate (tscotoductus) + H2O (tscotoductus) ⇌ Orthophosphate (tscotoductus) + D-Fructose 6-phosphate (tscotoductus)  (cytoplasmic (tscotoductus))

1566. D-Glucose 6-phosphate <=> D-Fructose 6-phosphate (tscotoductus) (R00771__cytop_tscotoductus)
   D-Glucose 6-phosphate (tscotoductus) ⇌ D-Fructose 6-phosphate (tscotoductus)  (cytoplasmic (tscotoductus))

1567. UTP + D-Fructose 6-phosphate <=> UDP + D-Fructose 1,6-bisphosphate (tscotoductus) (R00769__cytop_tscotoductus)
   UTP (tscotoductus) + D-Fructose 6-phosphate (tscotoductus) ⇌ UDP (tscotoductus) + D-Fructose 1,6-bisphosphate (tscotoductus)  (cytoplasmic (tscotoductus))

1568. D-Fructose 1,6-bisphosphate <=> Glycerone phosphate + D-Glyceraldehyde 3-phosphate (tscotoductus) (R01068__cytop_tscotoductus)
   D-Fructose 1,6-bisphosphate (tscotoductus) ⇌ D-Glyceraldehyde 3-phosphate (tscotoductus) + Glycerone phosphate (tscotoductus)  (cytoplasmic (tscotoductus))

1569. D-Fructose 1-phosphate <=> Glycerone phosphate + D-Glyceraldehyde (tscotoductus) (R02568__cytop_tscotoductus)
   D-Fructose 1-phosphate (tscotoductus) ⇌ D-Glyceraldehyde (tscotoductus) + Glycerone phosphate (tscotoductus)  (cytoplasmic (tscotoductus))

1570. sn-Glycerol 3-phosphate + NADP+ <=> Glycerone phosphate + NADPH + H+ (tscotoductus) (R00844__cytop_tscotoductus)
   NADP+ (tscotoductus) + sn-Glycerol 3-phosphate (tscotoductus) ⇌ NADPH (tscotoductus) + H+ (tscotoductus) + Glycerone phosphate (tscotoductus)  (cytoplasmic (tscotoductus))

1571. D-Glyceraldehyde 3-phosphate <=> Glycerone phosphate (tscotoductus) (R01015__cytop_tscotoductus)
   D-Glyceraldehyde 3-phosphate (tscotoductus) ⇌ Glycerone phosphate (tscotoductus)  (cytoplasmic (tscotoductus))

1572. 2-Deoxy-5-keto-D-gluconic acid 6-phosphate <=> 3-Oxopropanoate + Glycerone phosphate (tscotoductus) (R05378__cytop_tscotoductus)
   2-Deoxy-5-keto-D-gluconic acid 6-phosphate (tscotoductus) ⇌ 3-Oxopropanoate (tscotoductus) + Glycerone phosphate (tscotoductus)  (cytoplasmic (tscotoductus))

1573. beta-D-Fructose 1,6-bisphosphate <=> Glycerone phosphate + D-Glyceraldehyde 3-phosphate (tscotoductus) (R01070__cytop_tscotoductus)
   beta-D-Fructose 1,6-bisphosphate (tscotoductus) ⇌ D-Glyceraldehyde 3-phosphate (tscotoductus) + Glycerone phosphate (tscotoductus)  (cytoplasmic (tscotoductus))

1574. sn-Glycerol 3-phosphate + FAD <=> Glycerone phosphate + FADH2 (tscotoductus) (R00848__cytop_tscotoductus)
   FAD (tscotoductus) + sn-Glycerol 3-phosphate (tscotoductus) ⇌ FADH2 (tscotoductus) + Glycerone phosphate (tscotoductus)  (cytoplasmic (tscotoductus))

1575. Butanoyl-CoA + FAD <=> FADH2 + Crotonoyl-CoA (tscotoductus) (R01175__cytop_tscotoductus)
   FAD (tscotoductus) + Butanoyl-CoA (tscotoductus) ⇌ FADH2 (tscotoductus) + Crotonoyl-CoA (tscotoductus)  (cytoplasmic (tscotoductus))

1576. (S)-3-Hydroxybutanoyl-CoA <=> Crotonoyl-CoA + H2O (tscotoductus) (R03026__cytop_tscotoductus)
   (S)-3-Hydroxybutanoyl-CoA (tscotoductus) ⇌ H2O (tscotoductus) + Crotonoyl-CoA (tscotoductus)  (cytoplasmic (tscotoductus))

1577. Crotonoyl-CoA + H2O <=> 3-Hydroxybutanoyl-CoA (tscotoductus) (R05595__cytop_tscotoductus)
   H2O (tscotoductus) + Crotonoyl-CoA (tscotoductus) ⇌ 3-Hydroxybutanoyl-CoA (tscotoductus)  (cytoplasmic (tscotoductus))

1578. Glutaryl-CoA + FAD <=> FADH2 + Crotonoyl-CoA + CO2 (tscotoductus) (R02487__cytop_tscotoductus)
   Glutaryl-CoA (tscotoductus) + FAD (tscotoductus) ⇌ CO2 (tscotoductus) + FADH2 (tscotoductus) + Crotonoyl-CoA (tscotoductus)  (cytoplasmic (tscotoductus))

1579. D-Ribose 5-phosphate + D-Glyceraldehyde 3-phosphate + L-Glutamine => Pyridoxal phosphate + L-Glutamate + 3 H2O + Orthophosphate (tscotoductus) (R10089__cytop_tscotoductus)
   D-Glyceraldehyde 3-phosphate (tscotoductus) + D-Ribose 5-phosphate (tscotoductus) + L-Glutamine (tscotoductus) → Pyridoxal phosphate (tscotoductus) + Orthophosphate (tscotoductus) + 3 H2O (tscotoductus) + L-Glutamate (tscotoductus)  (cytoplasmic (tscotoductus))

1580. L-Phenylalanine + 2-Oxoglutarate <=> Phenylpyruvate + L-Glutamate (tscotoductus) (R00694__cytop_tscotoductus)
   L-Phenylalanine (tscotoductus) + 2-Oxoglutarate (tscotoductus) ⇌ Phenylpyruvate (tscotoductus) + L-Glutamate (tscotoductus)  (cytoplasmic (tscotoductus))

1581. Folinic acid + L-Glutamate => Tetrahydrofolate + N-Formyl-L-glutamate (tscotoductus) (R03189__cytop_tscotoductus)
   L-Glutamate (tscotoductus) + Folinic acid (tscotoductus) → Tetrahydrofolate (tscotoductus) + N-Formyl-L-glutamate (tscotoductus)  (cytoplasmic (tscotoductus))

1582. N-Formyl-L-glutamate + H2O => Formate + L-Glutamate (tscotoductus) (R00525__cytop_tscotoductus)
   H2O (tscotoductus) + N-Formyl-L-glutamate (tscotoductus) → L-Glutamate (tscotoductus) + Formate (tscotoductus)  (cytoplasmic (tscotoductus))

1583. Formamidopyrimidine nucleoside triphosphate + H2O <=> 2,5-Diaminopyrimidine nucleoside triphosphate + Formate (tscotoductus) (R05046__cytop_tscotoductus)
   Formamidopyrimidine nucleoside triphosphate (tscotoductus) + H2O (tscotoductus) ⇌ 2,5-Diaminopyrimidine nucleoside triphosphate (tscotoductus) + Formate (tscotoductus)  (cytoplasmic (tscotoductus))

1584. 2,5-Diaminopyrimidine nucleoside triphosphate <=> 2,5-Diamino-6-(5'-triphosphoryl-3',4'-trihydroxy-2'-oxopentyl)-amino-4-oxopyrimidine (tscotoductus) (R05048__cytop_tscotoductus)
   2,5-Diaminopyrimidine nucleoside triphosphate (tscotoductus) ⇌ 2,5-Diamino-6-(5'-triphosphoryl-3',4'-trihydroxy-2'-oxopentyl)-amino-4-oxopyrimidine (tscotoductus)  (cytoplasmic (tscotoductus))

1585. 2,5-Diamino-6-(5'-triphosphoryl-3',4'-trihydroxy-2'-oxopentyl)-amino-4-oxopyrimidine => 7,8-Dihydroneopterin 3'-triphosphate + H2O (tscotoductus) (R04639__cytop_tscotoductus)
   2,5-Diamino-6-(5'-triphosphoryl-3',4'-trihydroxy-2'-oxopentyl)-amino-4-oxopyrimidine (tscotoductus) → H2O (tscotoductus) + 7,8-Dihydroneopterin 3'-triphosphate (tscotoductus)  (cytoplasmic (tscotoductus))

1586. 3 H2O + 7,8-Dihydroneopterin 3'-triphosphate => 3 Orthophosphate + 7,8-Dihydroneopterin (tscotoductus) (R04620__cytop_tscotoductus)
   3 H2O (tscotoductus) + 7,8-Dihydroneopterin 3'-triphosphate (tscotoductus) → 3 Orthophosphate (tscotoductus) + 7,8-Dihydroneopterin (tscotoductus)  (cytoplasmic (tscotoductus))

1587. 7,8-Dihydroneopterin <=> Glycolaldehyde + 6-(Hydroxymethyl)-7,8-dihydropterin (tscotoductus) (R03504__cytop_tscotoductus)
   7,8-Dihydroneopterin (tscotoductus) ⇌ Glycolaldehyde (tscotoductus) + 6-(Hydroxymethyl)-7,8-dihydropterin (tscotoductus)  (cytoplasmic (tscotoductus))

1588. ATP + 6-(Hydroxymethyl)-7,8-dihydropterin <=> AMP + 6-Hydroxymethyl-7,8-dihydropterin diphosphate (tscotoductus) (R03503__cytop_tscotoductus)
   ATP (tscotoductus) + 6-(Hydroxymethyl)-7,8-dihydropterin (tscotoductus) ⇌ AMP (tscotoductus) + 6-Hydroxymethyl-7,8-dihydropterin diphosphate (tscotoductus)  (cytoplasmic (tscotoductus))

1589. 6-Hydroxymethyl-7,8-dihydropterin diphosphate + 4-Aminobenzoate => Diphosphate + Dihydropteroate (tscotoductus) (R03067__cytop_tscotoductus)
   4-Aminobenzoate (tscotoductus) + 6-Hydroxymethyl-7,8-dihydropterin diphosphate (tscotoductus) → Diphosphate (tscotoductus) + Dihydropteroate (tscotoductus)  (cytoplasmic (tscotoductus))

1590. ATP + Dihydropteroate + L-Glutamate => ADP + Orthophosphate + Dihydrofolate (tscotoductus) (R02237__cytop_tscotoductus)
   Dihydropteroate (tscotoductus) + ATP (tscotoductus) + L-Glutamate (tscotoductus) → ADP (tscotoductus) + Dihydrofolate (tscotoductus) + Orthophosphate (tscotoductus)  (cytoplasmic (tscotoductus))

1591. Tetrahydrofolate + NAD+ <=> Dihydrofolate + NADH + H+ (tscotoductus) (R00936__cytop_tscotoductus)
   Tetrahydrofolate (tscotoductus) + NAD+ (tscotoductus) ⇌ Dihydrofolate (tscotoductus) + NADH (tscotoductus) + H+ (tscotoductus)  (cytoplasmic (tscotoductus))

1592. Estriol + NADP+ <=> 16alpha-Hydroxyestrone + NADPH + H+ (tscotoductus) (R04682__cytop_tscotoductus)
   Estriol (tscotoductus) + NADP+ (tscotoductus) ⇌ NADPH (tscotoductus) + 16alpha-Hydroxyestrone (tscotoductus) + H+ (tscotoductus)  (cytoplasmic (tscotoductus))

1593. Estriol + NAD+ <=> 16alpha-Hydroxyestrone + NADH + H+ (tscotoductus) (R04681__cytop_tscotoductus)
   Estriol (tscotoductus) + NAD+ (tscotoductus) ⇌ 16alpha-Hydroxyestrone (tscotoductus) + NADH (tscotoductus) + H+ (tscotoductus)  (cytoplasmic (tscotoductus))

1594. L-Histidinol + 2 NAD+ + H2O <=> L-Histidine + 2 NADH + 2 H+ (tscotoductus) (R01158__cytop_tscotoductus)
   L-Histidinol (tscotoductus) + 2 NAD+ (tscotoductus) + H2O (tscotoductus) ⇌ L-Histidine (tscotoductus) + 2 NADH (tscotoductus) + 2 H+ (tscotoductus)  (cytoplasmic (tscotoductus))

1595. 3 NADPH + 3 H+ + Sulfite => 3 H2O + 3 NADP+ + Hydrogen sulfide (tscotoductus) (R00858__cytop_tscotoductus)
   3 NADPH (tscotoductus) + Sulfite (tscotoductus) + 3 H+ (tscotoductus) → 3 NADP+ (tscotoductus) + 3 H2O (tscotoductus) + Hydrogen sulfide (tscotoductus)  (cytoplasmic (tscotoductus))

1596. Hydrogen sulfide + Pyruvate + Ammonia => L-Cysteine + H2O (tscotoductus) (R00782__cytop_tscotoductus)
   Ammonia (tscotoductus) + Pyruvate (tscotoductus) + Hydrogen sulfide (tscotoductus) → L-Cysteine (tscotoductus) + H2O (tscotoductus)  (cytoplasmic (tscotoductus))

1597. Cys-Gly + H2O <=> L-Cysteine + Glycine (tscotoductus) (R00899__cytop_tscotoductus)
   Cys-Gly (tscotoductus) + H2O (tscotoductus) ⇌ L-Cysteine (tscotoductus) + Glycine (tscotoductus)  (cytoplasmic (tscotoductus))

1598. CTP + D-4'-Phosphopantothenate + L-Cysteine => CMP + Diphosphate + (R)-4'-Phosphopantothenoyl-L-cysteine (tscotoductus) (R04231__cytop_tscotoductus)
   L-Cysteine (tscotoductus) + CTP (tscotoductus) + D-4'-Phosphopantothenate (tscotoductus) → Diphosphate (tscotoductus) + CMP (tscotoductus) + (R)-4'-Phosphopantothenoyl-L-cysteine (tscotoductus)  (cytoplasmic (tscotoductus))

1599. ATP + N-((R)-Pantothenoyl)-L-cysteine <=> ADP + (R)-4'-Phosphopantothenoyl-L-cysteine (tscotoductus) (R04391__cytop_tscotoductus)
   ATP (tscotoductus) + N-((R)-Pantothenoyl)-L-cysteine (tscotoductus) ⇌ ADP (tscotoductus) + (R)-4'-Phosphopantothenoyl-L-cysteine (tscotoductus)  (cytoplasmic (tscotoductus))

1600. (R)-4'-Phosphopantothenoyl-L-cysteine => Pantetheine 4'-phosphate + CO2 (tscotoductus) (R03269__cytop_tscotoductus)
   (R)-4'-Phosphopantothenoyl-L-cysteine (tscotoductus) → CO2 (tscotoductus) + Pantetheine 4'-phosphate (tscotoductus)  (cytoplasmic (tscotoductus))

1601. ATP + Pantetheine 4'-phosphate => Diphosphate + Dephospho-CoA (tscotoductus) (R03035__cytop_tscotoductus)
   ATP (tscotoductus) + Pantetheine 4'-phosphate (tscotoductus) → Diphosphate (tscotoductus) + Dephospho-CoA (tscotoductus)  (cytoplasmic (tscotoductus))

1602. Dephospho-CoA + H2O <=> Pantetheine 4'-phosphate + AMP (tscotoductus) (R03036__cytop_tscotoductus)
   Dephospho-CoA (tscotoductus) + H2O (tscotoductus) ⇌ AMP (tscotoductus) + Pantetheine 4'-phosphate (tscotoductus)  (cytoplasmic (tscotoductus))

1603. ATP + Pantetheine <=> ADP + Pantetheine 4'-phosphate (tscotoductus) (R02971__cytop_tscotoductus)
   Pantetheine (tscotoductus) + ATP (tscotoductus) ⇌ ADP (tscotoductus) + Pantetheine 4'-phosphate (tscotoductus)  (cytoplasmic (tscotoductus))

1604. ATP + Dephospho-CoA => ADP + CoA (tscotoductus) (R00130__cytop_tscotoductus)
   Dephospho-CoA (tscotoductus) + ATP (tscotoductus) → ADP (tscotoductus) + CoA (tscotoductus)  (cytoplasmic (tscotoductus))

1605. Decanoyl-CoA + Acetyl-CoA <=> CoA + 3-Oxododecanoyl-CoA (tscotoductus) (R04742__cytop_tscotoductus)
   Decanoyl-CoA (tscotoductus) + Acetyl-CoA (tscotoductus) ⇌ CoA (tscotoductus) + 3-Oxododecanoyl-CoA (tscotoductus)  (cytoplasmic (tscotoductus))

1606. (S)-3-Hydroxydodecanoyl-CoA + NAD+ <=> 3-Oxododecanoyl-CoA + NADH + H+ (tscotoductus) (R04741__cytop_tscotoductus)
   NAD+ (tscotoductus) + (S)-3-Hydroxydodecanoyl-CoA (tscotoductus) ⇌ NADH (tscotoductus) + 3-Oxododecanoyl-CoA (tscotoductus) + H+ (tscotoductus)  (cytoplasmic (tscotoductus))

1607. 2 Reduced ferredoxin + NADP+ + H+ => 2 Oxidized ferredoxin + NADPH (tscotoductus) (R01195__cytop_tscotoductus)
   NADP+ (tscotoductus) + 2 Reduced ferredoxin (tscotoductus) + H+ (tscotoductus) → NADPH (tscotoductus) + 2 Oxidized ferredoxin (tscotoductus)  (cytoplasmic (tscotoductus))

1608. [Enzyme]-S-sulfanylcysteine + Adenylyl-[sulfur-carrier protein] + Reduced ferredoxin <=> AMP + [Enzyme]-cysteine + Thiocarboxy-[sulfur-carrier protein] + Oxidized ferredoxin (tscotoductus) (R07461__cytop_tscotoductus)
   [Enzyme]-S-sulfanylcysteine (tscotoductus) + Adenylyl-[sulfur-carrier protein] (tscotoductus) + Reduced ferredoxin (tscotoductus) ⇌ [Enzyme]-cysteine (tscotoductus) + AMP (tscotoductus) + Thiocarboxy-[sulfur-carrier protein] (tscotoductus) + Oxidized ferredoxin (tscotoductus)  (cytoplasmic (tscotoductus))

1609. [Enzyme]-cysteine + L-Cysteine => [Enzyme]-S-sulfanylcysteine + L-Alanine (tscotoductus) (R07460__cytop_tscotoductus)
   L-Cysteine (tscotoductus) + [Enzyme]-cysteine (tscotoductus) → [Enzyme]-S-sulfanylcysteine (tscotoductus) + L-Alanine (tscotoductus)  (cytoplasmic (tscotoductus))

1610. L-Alanine <=> D-Alanine (tscotoductus) (R00401__cytop_tscotoductus)
   L-Alanine (tscotoductus) ⇌ D-Alanine (tscotoductus)  (cytoplasmic (tscotoductus))

1611. ATP + 2 D-Alanine => ADP + Orthophosphate + D-Alanyl-D-alanine (tscotoductus) (R01150__cytop_tscotoductus)
   2 D-Alanine (tscotoductus) + ATP (tscotoductus) → ADP (tscotoductus) + Orthophosphate (tscotoductus) + D-Alanyl-D-alanine (tscotoductus)  (cytoplasmic (tscotoductus))

1612. ATP + UDP-N-acetylmuramoyl-L-alanyl-gamma-D-glutamyl-meso-2,6-diaminopimelate + D-Alanyl-D-alanine => ADP + Orthophosphate + UDP-N-acetylmuramoyl-L-alanyl-D-glutamyl-6-carboxy-L-lysyl-D-alanyl-D-alanine (tscotoductus) (R04617__cytop_tscotoductus)
   UDP-N-acetylmuramoyl-L-alanyl-gamma-D-glutamyl-meso-2,6-diaminopimelate (tscotoductus) + ATP (tscotoductus) + D-Alanyl-D-alanine (tscotoductus) → ADP (tscotoductus) + UDP-N-acetylmuramoyl-L-alanyl-D-glutamyl-6-carboxy-L-lysyl-D-alanyl-D-alanine (tscotoductus) + Orthophosphate (tscotoductus)  (cytoplasmic (tscotoductus))

1613. Nicotinamide D-ribonucleotide + H2O <=> Nicotinamide-beta-riboside + Orthophosphate (tscotoductus) (R02323__cytop_tscotoductus)
   Nicotinamide D-ribonucleotide (tscotoductus) + H2O (tscotoductus) ⇌ Nicotinamide-beta-riboside (tscotoductus) + Orthophosphate (tscotoductus)  (cytoplasmic (tscotoductus))

1614. GTP + Succinate + CoA <=> GDP + Orthophosphate + Succinyl-CoA (tscotoductus) (R00432__cytop_tscotoductus)
   Succinate (tscotoductus) + CoA (tscotoductus) + GTP (tscotoductus) ⇌ Succinyl-CoA (tscotoductus) + Orthophosphate (tscotoductus) + GDP (tscotoductus)  (cytoplasmic (tscotoductus))

1615. Ammonia + Carboxyphosphate <=> Carbamate + Orthophosphate (tscotoductus) (R10949__cytop_tscotoductus)
   Carboxyphosphate (tscotoductus) + Ammonia (tscotoductus) ⇌ Orthophosphate (tscotoductus) + Carbamate (tscotoductus)  (cytoplasmic (tscotoductus))

1616. Carbamate => CO2 + Ammonia (tscotoductus) (R07316__cytop_tscotoductus)
   Carbamate (tscotoductus) → Ammonia (tscotoductus) + CO2 (tscotoductus)  (cytoplasmic (tscotoductus))

1617. Chorismate + Ammonia => Anthranilate + Pyruvate + H2O (tscotoductus) (R00985__cytop_tscotoductus)
   Ammonia (tscotoductus) + Chorismate (tscotoductus) → Anthranilate (tscotoductus) + H2O (tscotoductus) + Pyruvate (tscotoductus)  (cytoplasmic (tscotoductus))

1618. N-(5-Phospho-D-ribosyl)anthranilate + Diphosphate => Anthranilate + 5-Phospho-alpha-D-ribose 1-diphosphate (tscotoductus) (R01073__cytop_tscotoductus)
   Anthranilate (tscotoductus) + 5-Phospho-alpha-D-ribose 1-diphosphate (tscotoductus) → Diphosphate (tscotoductus) + N-(5-Phospho-D-ribosyl)anthranilate (tscotoductus)  (cytoplasmic (tscotoductus))

1619. Diphosphate + Propionyladenylate => ATP + Propanoate (tscotoductus) (R01354__cytop_tscotoductus)
   Diphosphate (tscotoductus) + Propionyladenylate (tscotoductus) → Propanoate (tscotoductus) + ATP (tscotoductus)  (cytoplasmic (tscotoductus))

1620. ATP + Propanoate + CoA <=> ADP + Orthophosphate + Propanoyl-CoA (tscotoductus) (R00920__cytop_tscotoductus)
   CoA (tscotoductus) + Propanoate (tscotoductus) + ATP (tscotoductus) ⇌ Propanoyl-CoA (tscotoductus) + ADP (tscotoductus) + Orthophosphate (tscotoductus)  (cytoplasmic (tscotoductus))

1621. Pyridoxal phosphate + L-Glutamate + Orthophosphate + 3 H2O => D-Glyceraldehyde 3-phosphate + D-Ribulose 5-phosphate + L-Glutamine (tscotoductus) (R07456__cytop_tscotoductus)
   Pyridoxal phosphate (tscotoductus) + Orthophosphate (tscotoductus) + 3 H2O (tscotoductus) + L-Glutamate (tscotoductus) → D-Glyceraldehyde 3-phosphate (tscotoductus) + D-Ribulose 5-phosphate (tscotoductus) + L-Glutamine (tscotoductus)  (cytoplasmic (tscotoductus))

1622. D-Xylulose 5-phosphate + Thiamin diphosphate <=> alpha,beta-Dihydroxyethyl-TPP + D-Glyceraldehyde 3-phosphate (tscotoductus) (R06861__cytop_tscotoductus)
   D-Xylulose 5-phosphate (tscotoductus) + Thiamin diphosphate (tscotoductus) ⇌ D-Glyceraldehyde 3-phosphate (tscotoductus) + alpha,beta-Dihydroxyethyl-TPP (tscotoductus)  (cytoplasmic (tscotoductus))

1623. L-Serine + Indoleglycerol phosphate <=> L-Tryptophan + D-Glyceraldehyde 3-phosphate + H2O (tscotoductus) (R02722__cytop_tscotoductus)
   L-Serine (tscotoductus) + Indoleglycerol phosphate (tscotoductus) ⇌ D-Glyceraldehyde 3-phosphate (tscotoductus) + L-Tryptophan (tscotoductus) + H2O (tscotoductus)  (cytoplasmic (tscotoductus))

1624. Indoleglycerol phosphate <=> Indole + D-Glyceraldehyde 3-phosphate (tscotoductus) (R02340__cytop_tscotoductus)
   Indoleglycerol phosphate (tscotoductus) ⇌ D-Glyceraldehyde 3-phosphate (tscotoductus) + Indole (tscotoductus)  (cytoplasmic (tscotoductus))

1625. Pyruvate + D-Glyceraldehyde 3-phosphate => 1-Deoxy-D-xylulose 5-phosphate + CO2 (tscotoductus) (R05636__cytop_tscotoductus)
   D-Glyceraldehyde 3-phosphate (tscotoductus) + Pyruvate (tscotoductus) → CO2 (tscotoductus) + 1-Deoxy-D-xylulose 5-phosphate (tscotoductus)  (cytoplasmic (tscotoductus))

1626. 1-Deoxy-D-xylulose 5-phosphate + Iminoglycine + Thiocarboxy-[sulfur-carrier protein] => 2-[(2R,5Z)-2-Carboxy-4-methylthiazol-5(2H)-ylidene]ethyl phosphate + Sulfur-carrier protein + 2 H2O (tscotoductus) (R10247__cytop_tscotoductus)
   Iminoglycine (tscotoductus) + Thiocarboxy-[sulfur-carrier protein] (tscotoductus) + 1-Deoxy-D-xylulose 5-phosphate (tscotoductus) → Sulfur-carrier protein (tscotoductus) + 2-[(2R,5Z)-2-Carboxy-4-methylthiazol-5(2H)-ylidene]ethyl phosphate (tscotoductus) + 2 H2O (tscotoductus)  (cytoplasmic (tscotoductus))

1627. Sulfur-carrier protein + ATP => Adenylyl-[sulfur-carrier protein] + Diphosphate (tscotoductus) (R07459__cytop_tscotoductus)
   Sulfur-carrier protein (tscotoductus) + ATP (tscotoductus) → Diphosphate (tscotoductus) + Adenylyl-[sulfur-carrier protein] (tscotoductus)  (cytoplasmic (tscotoductus))

1628. H2O + Diphosphate => 2 Orthophosphate (tscotoductus) (R00004__cytop_tscotoductus)
   Diphosphate (tscotoductus) + H2O (tscotoductus) → 2 Orthophosphate (tscotoductus)  (cytoplasmic (tscotoductus))

1629. Uridine + Orthophosphate <=> Uracil + alpha-D-Ribose 1-phosphate (tscotoductus) (R01876__cytop_tscotoductus)
   Uridine (tscotoductus) + Orthophosphate (tscotoductus) ⇌ alpha-D-Ribose 1-phosphate (tscotoductus) + Uracil (tscotoductus)  (cytoplasmic (tscotoductus))

1630. alpha-D-Ribose 1-phosphate <=> D-Ribose 5-phosphate (tscotoductus) (R01057__cytop_tscotoductus)
   alpha-D-Ribose 1-phosphate (tscotoductus) ⇌ D-Ribose 5-phosphate (tscotoductus)  (cytoplasmic (tscotoductus))

1631. ATP + D-Ribose 5-phosphate <=> AMP + 5-Phospho-alpha-D-ribose 1-diphosphate (tscotoductus) (R01049__cytop_tscotoductus)
   D-Ribose 5-phosphate (tscotoductus) + ATP (tscotoductus) ⇌ AMP (tscotoductus) + 5-Phospho-alpha-D-ribose 1-diphosphate (tscotoductus)  (cytoplasmic (tscotoductus))

1632. Quinolinate + 5-Phospho-alpha-D-ribose 1-diphosphate => Nicotinate D-ribonucleotide + Diphosphate + CO2 (tscotoductus) (R03348__cytop_tscotoductus)
   Quinolinate (tscotoductus) + 5-Phospho-alpha-D-ribose 1-diphosphate (tscotoductus) → Diphosphate (tscotoductus) + CO2 (tscotoductus) + Nicotinate D-ribonucleotide (tscotoductus)  (cytoplasmic (tscotoductus))

1633. ATP + Nicotinate D-ribonucleotide => Diphosphate + Deamino-NAD+ (tscotoductus) (R03005__cytop_tscotoductus)
   Nicotinate D-ribonucleotide (tscotoductus) + ATP (tscotoductus) → Diphosphate (tscotoductus) + Deamino-NAD+ (tscotoductus)  (cytoplasmic (tscotoductus))

1634. ATP + Deamino-NAD+ + Ammonia => AMP + Diphosphate + NAD+ (tscotoductus) (R00189__cytop_tscotoductus)
   Ammonia (tscotoductus) + Deamino-NAD+ (tscotoductus) + ATP (tscotoductus) → Diphosphate (tscotoductus) + AMP (tscotoductus) + NAD+ (tscotoductus)  (cytoplasmic (tscotoductus))

1635. Dihydrolipoylprotein + NAD+ => Lipoylprotein + NADH + H+ (tscotoductus) (R03815__cytop_tscotoductus)
   NAD+ (tscotoductus) + Dihydrolipoylprotein (tscotoductus) → Lipoylprotein (tscotoductus) + NADH (tscotoductus) + H+ (tscotoductus)  (cytoplasmic (tscotoductus))

1636. L-Homoserine + NADP+ <=> L-Aspartate 4-semialdehyde + NADPH + H+ (tscotoductus) (R01775__cytop_tscotoductus)
   L-Homoserine (tscotoductus) + NADP+ (tscotoductus) ⇌ NADPH (tscotoductus) + L-Aspartate 4-semialdehyde (tscotoductus) + H+ (tscotoductus)  (cytoplasmic (tscotoductus))

1637. L-Homoserine + NAD+ <=> L-Aspartate 4-semialdehyde + NADH + H+ (tscotoductus) (R01773__cytop_tscotoductus)
   L-Homoserine (tscotoductus) + NAD+ (tscotoductus) ⇌ L-Aspartate 4-semialdehyde (tscotoductus) + NADH (tscotoductus) + H+ (tscotoductus)  (cytoplasmic (tscotoductus))

1638. L-Aspartate 4-semialdehyde + Pyruvate => (2S,4S)-4-Hydroxy-2,3,4,5-tetrahydrodipicolinate + H2O (tscotoductus) (R10147__cytop_tscotoductus)
   L-Aspartate 4-semialdehyde (tscotoductus) + Pyruvate (tscotoductus) → (2S,4S)-4-Hydroxy-2,3,4,5-tetrahydrodipicolinate (tscotoductus) + H2O (tscotoductus)  (cytoplasmic (tscotoductus))

1639. Putrescine + L-Aspartate 4-semialdehyde + NADPH + H+ <=> Carboxyspermidine + H2O + NADP+ (tscotoductus) (R09079__cytop_tscotoductus)
   Putrescine (tscotoductus) + NADPH (tscotoductus) + L-Aspartate 4-semialdehyde (tscotoductus) + H+ (tscotoductus) ⇌ NADP+ (tscotoductus) + H2O (tscotoductus) + Carboxyspermidine (tscotoductus)  (cytoplasmic (tscotoductus))

1640. Carboxyspermidine => Spermidine + CO2 (tscotoductus) (R09081__cytop_tscotoductus)
   Carboxyspermidine (tscotoductus) → Spermidine (tscotoductus) + CO2 (tscotoductus)  (cytoplasmic (tscotoductus))

1641. 2-Acetolactate + NADPH + H+ <=> 2,3-Dihydroxy-3-methylbutanoate + NADP+ (tscotoductus) (R03051__cytop_tscotoductus)
   2-Acetolactate (tscotoductus) + NADPH (tscotoductus) + H+ (tscotoductus) ⇌ 2,3-Dihydroxy-3-methylbutanoate (tscotoductus) + NADP+ (tscotoductus)  (cytoplasmic (tscotoductus))

1642. 2,3-Dihydroxy-3-methylbutanoate => 3-Methyl-2-oxobutanoic acid + H2O (tscotoductus) (R01209__cytop_tscotoductus)
   2,3-Dihydroxy-3-methylbutanoate (tscotoductus) → H2O (tscotoductus) + 3-Methyl-2-oxobutanoic acid (tscotoductus)  (cytoplasmic (tscotoductus))

1643. L-Valine + 2-Oxoglutarate <=> 3-Methyl-2-oxobutanoic acid + L-Glutamate (tscotoductus) (R01214__cytop_tscotoductus)
   L-Valine (tscotoductus) + 2-Oxoglutarate (tscotoductus) ⇌ L-Glutamate (tscotoductus) + 3-Methyl-2-oxobutanoic acid (tscotoductus)  (cytoplasmic (tscotoductus))

1644. L-Tyrosine + 2-Oxoglutarate <=> 3-(4-Hydroxyphenyl)pyruvate + L-Glutamate (tscotoductus) (R00734__cytop_tscotoductus)
   2-Oxoglutarate (tscotoductus) + L-Tyrosine (tscotoductus) ⇌ 3-(4-Hydroxyphenyl)pyruvate (tscotoductus) + L-Glutamate (tscotoductus)  (cytoplasmic (tscotoductus))

1645. 2-Oxoadipate + L-Glutamate => 2-Oxoglutarate + L-2-Aminoadipate (tscotoductus) (R01939__cytop_tscotoductus)
   2-Oxoadipate (tscotoductus) + L-Glutamate (tscotoductus) → L-2-Aminoadipate (tscotoductus) + 2-Oxoglutarate (tscotoductus)  (cytoplasmic (tscotoductus))

1646. 2-Oxoglutarate + CoA + NAD+ <=> Succinyl-CoA + CO2 + NADH + H+ (tscotoductus) (R08549__cytop_tscotoductus)
   CoA (tscotoductus) + NAD+ (tscotoductus) + 2-Oxoglutarate (tscotoductus) ⇌ Succinyl-CoA (tscotoductus) + CO2 (tscotoductus) + NADH (tscotoductus) + H+ (tscotoductus)  (cytoplasmic (tscotoductus))

1647. Hydroxyproline + NAD+ <=> L-1-Pyrroline-3-hydroxy-5-carboxylate + NADH + H+ (tscotoductus) (R03291__cytop_tscotoductus)
   Hydroxyproline (tscotoductus) + NAD+ (tscotoductus) ⇌ L-1-Pyrroline-3-hydroxy-5-carboxylate (tscotoductus) + NADH (tscotoductus) + H+ (tscotoductus)  (cytoplasmic (tscotoductus))

1648. L-1-Pyrroline-3-hydroxy-5-carboxylate + NADP+ + 2 H2O <=> L-erythro-4-Hydroxyglutamate + NADPH + H+ (tscotoductus) (R04445__cytop_tscotoductus)
   NADP+ (tscotoductus) + L-1-Pyrroline-3-hydroxy-5-carboxylate (tscotoductus) + 2 H2O (tscotoductus) ⇌ L-erythro-4-Hydroxyglutamate (tscotoductus) + NADPH (tscotoductus) + H+ (tscotoductus)  (cytoplasmic (tscotoductus))

1649. L-erythro-4-Hydroxyglutamate + 2-Oxoglutarate <=> (4R)-4-Hydroxy-2-oxoglutarate + L-Glutamate (tscotoductus) (R05052__cytop_tscotoductus)
   L-erythro-4-Hydroxyglutamate (tscotoductus) + 2-Oxoglutarate (tscotoductus) ⇌ L-Glutamate (tscotoductus) + (4R)-4-Hydroxy-2-oxoglutarate (tscotoductus)  (cytoplasmic (tscotoductus))

1650. (4R)-4-Hydroxy-2-oxoglutarate => Pyruvate + Glyoxylate (tscotoductus) (R00471__cytop_tscotoductus)
   (4R)-4-Hydroxy-2-oxoglutarate (tscotoductus) → Glyoxylate (tscotoductus) + Pyruvate (tscotoductus)  (cytoplasmic (tscotoductus))

1651. Isocitrate <=> Succinate + Glyoxylate (tscotoductus) (R00479__cytop_tscotoductus)
   Isocitrate (tscotoductus) ⇌ Glyoxylate (tscotoductus) + Succinate (tscotoductus)  (cytoplasmic (tscotoductus))

1652. L-Alanine + Glyoxylate <=> Pyruvate + Glycine (tscotoductus) (R00369__cytop_tscotoductus)
   Glyoxylate (tscotoductus) + L-Alanine (tscotoductus) ⇌ Glycine (tscotoductus) + Pyruvate (tscotoductus)  (cytoplasmic (tscotoductus))

1653. ATP + 5-Phosphoribosylamine + Glycine => ADP + Orthophosphate + 5'-Phosphoribosylglycinamide (tscotoductus) (R04144__cytop_tscotoductus)
   Glycine (tscotoductus) + 5-Phosphoribosylamine (tscotoductus) + ATP (tscotoductus) → ADP (tscotoductus) + 5'-Phosphoribosylglycinamide (tscotoductus) + Orthophosphate (tscotoductus)  (cytoplasmic (tscotoductus))

1654. 5'-Phosphoribosylglycinamide + 5,10-Methenyltetrahydrofolate + H2O <=> 5'-Phosphoribosyl-N-formylglycinamide + Tetrahydrofolate (tscotoductus) (R04326__cytop_tscotoductus)
   5'-Phosphoribosylglycinamide (tscotoductus) + 5,10-Methenyltetrahydrofolate (tscotoductus) + H2O (tscotoductus) ⇌ Tetrahydrofolate (tscotoductus) + 5'-Phosphoribosyl-N-formylglycinamide (tscotoductus)  (cytoplasmic (tscotoductus))

1655. [Protein]-S8-aminomethyldihydrolipoyllysine + Tetrahydrofolate => Dihydrolipoylprotein + 5,10-Methylenetetrahydrofolate + Ammonia (tscotoductus) (R04125__cytop_tscotoductus)
   Tetrahydrofolate (tscotoductus) + [Protein]-S8-aminomethyldihydrolipoyllysine (tscotoductus) → 5,10-Methylenetetrahydrofolate (tscotoductus) + Ammonia (tscotoductus) + Dihydrolipoylprotein (tscotoductus)  (cytoplasmic (tscotoductus))

1656. 5-Methyltetrahydrofolate + NADP+ <=> 5,10-Methylenetetrahydrofolate + NADPH + H+ (tscotoductus) (R01224__cytop_tscotoductus)
   NADP+ (tscotoductus) + 5-Methyltetrahydrofolate (tscotoductus) ⇌ 5,10-Methylenetetrahydrofolate (tscotoductus) + NADPH (tscotoductus) + H+ (tscotoductus)  (cytoplasmic (tscotoductus))

1657. NADPH + H+ + 3-Oxoacyl-[acyl-carrier protein] => (3R)-3-Hydroxyacyl-[acyl-carrier protein] + NADP+ (tscotoductus) (R02767__cytop_tscotoductus)
   NADPH (tscotoductus) + 3-Oxoacyl-[acyl-carrier protein] (tscotoductus) + H+ (tscotoductus) → NADP+ (tscotoductus) + (3R)-3-Hydroxyacyl-[acyl-carrier protein] (tscotoductus)  (cytoplasmic (tscotoductus))

1658. (3R)-3-Hydroxyacyl-[acyl-carrier protein] => trans-2,3-Dehydroacyl-[acyl-carrier protein] + H2O (tscotoductus) (R10208__cytop_tscotoductus)
   (3R)-3-Hydroxyacyl-[acyl-carrier protein] (tscotoductus) → trans-2,3-Dehydroacyl-[acyl-carrier protein] (tscotoductus) + H2O (tscotoductus)  (cytoplasmic (tscotoductus))

1659. beta-D-Glucose 6-phosphate + NADP+ <=> D-Glucono-1,5-lactone 6-phosphate + NADPH + H+ (tscotoductus) (R02736__cytop_tscotoductus)
   NADP+ (tscotoductus) + beta-D-Glucose 6-phosphate (tscotoductus) ⇌ D-Glucono-1,5-lactone 6-phosphate (tscotoductus) + NADPH (tscotoductus) + H+ (tscotoductus)  (cytoplasmic (tscotoductus))

1660. D-Glucose 6-phosphate + NADP+ <=> D-Glucono-1,5-lactone 6-phosphate + NADPH + H+ (tscotoductus) (R00835__cytop_tscotoductus)
   NADP+ (tscotoductus) + D-Glucose 6-phosphate (tscotoductus) ⇌ D-Glucono-1,5-lactone 6-phosphate (tscotoductus) + NADPH (tscotoductus) + H+ (tscotoductus)  (cytoplasmic (tscotoductus))

1661. D-Glucono-1,5-lactone 6-phosphate + H2O <=> 6-Phospho-D-gluconate (tscotoductus) (R02035__cytop_tscotoductus)
   D-Glucono-1,5-lactone 6-phosphate (tscotoductus) + H2O (tscotoductus) ⇌ 6-Phospho-D-gluconate (tscotoductus)  (cytoplasmic (tscotoductus))

1662. 6-Phospho-D-gluconate + NADP+ <=> D-Ribulose 5-phosphate + CO2 + NADPH + H+ (tscotoductus) (R01528__cytop_tscotoductus)
   NADP+ (tscotoductus) + 6-Phospho-D-gluconate (tscotoductus) ⇌ D-Ribulose 5-phosphate (tscotoductus) + NADPH (tscotoductus) + CO2 (tscotoductus) + H+ (tscotoductus)  (cytoplasmic (tscotoductus))

1663. UDP-N-acetylmuramate + NADP+ <=> UDP-N-acetyl-3-(1-carboxyvinyl)-D-glucosamine + NADPH + H+ (tscotoductus) (R03192__cytop_tscotoductus)
   NADP+ (tscotoductus) + UDP-N-acetylmuramate (tscotoductus) ⇌ NADPH (tscotoductus) + UDP-N-acetyl-3-(1-carboxyvinyl)-D-glucosamine (tscotoductus) + H+ (tscotoductus)  (cytoplasmic (tscotoductus))

1664. 2 H+ + 2 Reduced ferredoxin + 1-Hydroxy-2-methyl-2-butenyl 4-diphosphate => H2O + Dimethylallyl diphosphate + 2 Oxidized ferredoxin (tscotoductus) (R08210__cytop_tscotoductus)
   1-Hydroxy-2-methyl-2-butenyl 4-diphosphate (tscotoductus) + 2 Reduced ferredoxin (tscotoductus) + 2 H+ (tscotoductus) → Dimethylallyl diphosphate (tscotoductus) + 2 Oxidized ferredoxin (tscotoductus) + H2O (tscotoductus)  (cytoplasmic (tscotoductus))

1665. Dimethylallyl diphosphate + Isopentenyl diphosphate => Diphosphate + Geranyl diphosphate (tscotoductus) (R01658__cytop_tscotoductus)
   Dimethylallyl diphosphate (tscotoductus) + Isopentenyl diphosphate (tscotoductus) → Geranyl diphosphate (tscotoductus) + Diphosphate (tscotoductus)  (cytoplasmic (tscotoductus))

1666. Geranyl diphosphate + Isopentenyl diphosphate => Diphosphate + trans,trans-Farnesyl diphosphate (tscotoductus) (R02003__cytop_tscotoductus)
   Geranyl diphosphate (tscotoductus) + Isopentenyl diphosphate (tscotoductus) → Diphosphate (tscotoductus) + trans,trans-Farnesyl diphosphate (tscotoductus)  (cytoplasmic (tscotoductus))

1667. 8 Isopentenyl diphosphate + trans,trans-Farnesyl diphosphate => 8 Diphosphate + di-trans,poly-cis-Undecaprenyl diphosphate (tscotoductus) (R06447__cytop_tscotoductus)
   8 Isopentenyl diphosphate (tscotoductus) + trans,trans-Farnesyl diphosphate (tscotoductus) → 8 Diphosphate (tscotoductus) + di-trans,poly-cis-Undecaprenyl diphosphate (tscotoductus)  (cytoplasmic (tscotoductus))

1668. di-trans,poly-cis-Undecaprenyl diphosphate + H2O => di-trans,poly-cis-Undecaprenyl phosphate + Orthophosphate (tscotoductus) (R05627__cytop_tscotoductus)
   di-trans,poly-cis-Undecaprenyl diphosphate (tscotoductus) + H2O (tscotoductus) → di-trans,poly-cis-Undecaprenyl phosphate (tscotoductus) + Orthophosphate (tscotoductus)  (cytoplasmic (tscotoductus))

1669. UDP-N-acetylmuramoyl-L-alanyl-D-glutamyl-6-carboxy-L-lysyl-D-alanyl-D-alanine + di-trans,poly-cis-Undecaprenyl phosphate <=> UMP + Undecaprenyl-diphospho-N-acetylmuramoyl-L-alanyl-D-glutamyl-meso-2,6-diaminopimeloyl-D-alanyl-D-alanine (tscotoductus) (R05630__cytop_tscotoductus)
   di-trans,poly-cis-Undecaprenyl phosphate (tscotoductus) + UDP-N-acetylmuramoyl-L-alanyl-D-glutamyl-6-carboxy-L-lysyl-D-alanyl-D-alanine (tscotoductus) ⇌ Undecaprenyl-diphospho-N-acetylmuramoyl-L-alanyl-D-glutamyl-meso-2,6-diaminopimeloyl-D-alanyl-D-alanine (tscotoductus) + UMP (tscotoductus)  (cytoplasmic (tscotoductus))

1670. Undecaprenyl-diphospho-N-acetylmuramoyl-L-alanyl-D-glutamyl-meso-2,6-diaminopimeloyl-D-alanyl-D-alanine + UDP-N-acetyl-alpha-D-glucosamine <=> Undecaprenyl-diphospho-N-acetylmuramoyl-(N-acetylglucosamine)-L-alanyl-D-glutamyl-meso-2,6-diaminopimeloyl-D-alanyl-D-alanine + UDP (tscotoductus) (R05032__cytop_tscotoductus)
   UDP-N-acetyl-alpha-D-glucosamine (tscotoductus) + Undecaprenyl-diphospho-N-acetylmuramoyl-L-alanyl-D-glutamyl-meso-2,6-diaminopimeloyl-D-alanyl-D-alanine (tscotoductus) ⇌ UDP (tscotoductus) + Undecaprenyl-diphospho-N-acetylmuramoyl-(N-acetylglucosamine)-L-alanyl-D-glutamyl-meso-2,6-diaminopimeloyl-D-alanyl-D-alanine (tscotoductus)  (cytoplasmic (tscotoductus))

1671. 0.5 Undecaprenyl-diphospho-N-acetylmuramoyl-(N-acetylglucosamine)-L-alanyl-D-glutamyl-meso-2,6-diaminopimeloyl-D-alanyl-D-alanine => e-Cell_Wall (tscotoductus) (e_Cell_Wall__cytop_tscotoductus)
   0.5208 Undecaprenyl-diphospho-N-acetylmuramoyl-(N-acetylglucosamine)-L-alanyl-D-glutamyl-meso-2,6-diaminopimeloyl-D-alanyl-D-alanine (tscotoductus) → e-Cell_Wall (tscotoductus)  (cytoplasmic (tscotoductus))

1672. ATP + UMP <=> ADP + UDP (tscotoductus) (R00158__cytop_tscotoductus)
   ATP (tscotoductus) + UMP (tscotoductus) ⇌ UDP (tscotoductus) + ADP (tscotoductus)  (cytoplasmic (tscotoductus))

1673. UDP-N-acetyl-alpha-D-glucosamine + H2O <=> N-Acetyl-D-mannosamine + UDP (tscotoductus) (R00414__cytop_tscotoductus)
   UDP-N-acetyl-alpha-D-glucosamine (tscotoductus) + H2O (tscotoductus) ⇌ UDP (tscotoductus) + N-Acetyl-D-mannosamine (tscotoductus)  (cytoplasmic (tscotoductus))

1674. ATP + N-Acetyl-D-mannosamine <=> ADP + N-Acetyl-D-mannosamine 6-phosphate (tscotoductus) (R02705__cytop_tscotoductus)
   N-Acetyl-D-mannosamine (tscotoductus) + ATP (tscotoductus) ⇌ ADP (tscotoductus) + N-Acetyl-D-mannosamine 6-phosphate (tscotoductus)  (cytoplasmic (tscotoductus))

1675. N-Acetyl-D-mannosamine + UDP <=> UDP-N-acetyl-D-mannosamine + H2O (tscotoductus) (R02707__cytop_tscotoductus)
   UDP (tscotoductus) + N-Acetyl-D-mannosamine (tscotoductus) ⇌ UDP-N-acetyl-D-mannosamine (tscotoductus) + H2O (tscotoductus)  (cytoplasmic (tscotoductus))

1676. UDP-N-acetyl-alpha-D-glucosamine <=> UDP-N-acetyl-D-mannosamine (tscotoductus) (R00420__cytop_tscotoductus)
   UDP-N-acetyl-alpha-D-glucosamine (tscotoductus) ⇌ UDP-N-acetyl-D-mannosamine (tscotoductus)  (cytoplasmic (tscotoductus))

1677. UTP + D-Tagatose 6-phosphate <=> UDP + D-Tagatose 1,6-bisphosphate (tscotoductus) (R03238__cytop_tscotoductus)
   D-Tagatose 6-phosphate (tscotoductus) + UTP (tscotoductus) ⇌ UDP (tscotoductus) + D-Tagatose 1,6-bisphosphate (tscotoductus)  (cytoplasmic (tscotoductus))

1678. CTP + D-Tagatose 6-phosphate <=> CDP + D-Tagatose 1,6-bisphosphate (tscotoductus) (R03237__cytop_tscotoductus)
   CTP (tscotoductus) + D-Tagatose 6-phosphate (tscotoductus) ⇌ D-Tagatose 1,6-bisphosphate (tscotoductus) + CDP (tscotoductus)  (cytoplasmic (tscotoductus))

1679. CTP + Pyruvate <=> CDP + Phosphoenolpyruvate (tscotoductus) (R00572__cytop_tscotoductus)
   CTP (tscotoductus) + Pyruvate (tscotoductus) ⇌ Phosphoenolpyruvate (tscotoductus) + CDP (tscotoductus)  (cytoplasmic (tscotoductus))

1680. Thioredoxin + CDP => H2O + Thioredoxin disulfide + dCDP (tscotoductus) (R02024__cytop_tscotoductus)
   Thioredoxin (tscotoductus) + CDP (tscotoductus) → Thioredoxin disulfide (tscotoductus) + H2O (tscotoductus) + dCDP (tscotoductus)  (cytoplasmic (tscotoductus))

1681. ATP + dCMP <=> ADP + dCDP (tscotoductus) (R01665__cytop_tscotoductus)
   dCMP (tscotoductus) + ATP (tscotoductus) ⇌ ADP (tscotoductus) + dCDP (tscotoductus)  (cytoplasmic (tscotoductus))

1682. ATP + dCDP <=> ADP + dCTP (tscotoductus) (R02326__cytop_tscotoductus)
   ATP (tscotoductus) + dCDP (tscotoductus) ⇌ dCTP (tscotoductus) + ADP (tscotoductus)  (cytoplasmic (tscotoductus))

1683. dCTP + H2O => dUTP + Ammonia (tscotoductus) (R02325__cytop_tscotoductus)
   dCTP (tscotoductus) + H2O (tscotoductus) → dUTP (tscotoductus) + Ammonia (tscotoductus)  (cytoplasmic (tscotoductus))

1684. ATP + dUDP <=> ADP + dUTP (tscotoductus) (R02331__cytop_tscotoductus)
   dUDP (tscotoductus) + ATP (tscotoductus) ⇌ dUTP (tscotoductus) + ADP (tscotoductus)  (cytoplasmic (tscotoductus))